Purine synthesis in Streptococcus thermophilus LMD 9
Subsystem of AGORA2 Streptococcus thermophilus LMD 9, a genome-scale metabolic model of Streptococcus thermophilus LMD 9, version 2.01. It holds 11 reactions and 11 genes.

1. adenylsuccinate lyase (ADSL1r), EC 4.3.2.2
   N6-(1,2-Dicarboxyethyl)-AMP ⇌ AMP + Fumarate  (cytosol)
   Genes: (STER_RS00325 or purB [WP_002948159.1]) or (purB [WP_002948159.1] or STER_RS00325)
   Rhea 16856; KEGG R01083; MetaNetX MNXR95493

2. adenylosuccinate lyase (ADSL2r), EC 4.3.2.2
   (S)-2-[5-Amino-1-(5-phospho-D-ribosyl)imidazole-4-carboxamido]succinate ⇌ 5-Amino-1-(5-Phospho-D-ribosyl)imidazole-4-carboxamide + Fumarate  (cytosol)
   Genes: (STER_RS00325 or purB [WP_002948159.1]) or (STER_RS00325 or purB [WP_002948159.1])
   MetaNetX MNXR95494

3. Phosphoribosylaminoimidazolecarboxamide Formyltransferase (AICART), EC 2.1.2.3
   10-Formyltetrahydrofolate + 5-Amino-1-(5-Phospho-D-ribosyl)imidazole-4-carboxamide ⇌ 5-Formamido-1-(5-phospho-D-ribosyl)imidazole-4-carboxamide + 5,6,7,8-Tetrahydrofolate  (cytosol)
   Genes: 322159.8.42_12.peg
   Rhea 22195; KEGG R04560; MetaNetX MNXR95639

4. IMP Cyclohydrolase (IMPC), EC 2.1.2.3, 3.5.4.10
   H2O + IMP ⇌ 5-Formamido-1-(5-phospho-D-ribosyl)imidazole-4-carboxamide  (cytosol)
   Genes: 322159.8.42_12.peg
   Rhea 18448; KEGG R01127; MetaNetX MNXR100783

5. Glutamine Phosphoribosyldiphosphate Amidotransferase (GLUPRT), EC 2.4.2.14
   L-glutamine + H2O + 5-Phospho-alpha-D-ribose 1-diphosphate → L-glutamate + Diphosphate + 5-Phospho-beta-D-ribosylamine  (cytosol)
   Genes: 322159.8.39.peg
   Rhea 14908; KEGG R01072; MetaNetX MNXR100287

6. phosphoribosylglycinamide synthetase (PRAGS), EC 6.3.4.13
   ATP + Glycine + 5-Phospho-beta-D-ribosylamine → ADP + N1-(5-Phospho-D-ribosyl)glycinamide + H+ + phosphate  (cytosol)
   Genes: 322159.8.47.peg
   MetaNetX MNXR69784

7. phosphoribosylglycinamide formyltransferase, irreversible (GARFTi), EC 2.1.2.2
   10-Formyltetrahydrofolate + N1-(5-Phospho-D-ribosyl)glycinamide → N2-Formyl-N1-(5-phospho-D-ribosyl)glycinamide + H+ + 5,6,7,8-Tetrahydrofolate  (cytosol)
   Genes: 322159.8.41_3.peg
   MetaNetX MNXR2551

8. Phosphoribosylformylglycinamidine Synthase (PRFGS), EC 6.3.5.3
   ATP + N2-Formyl-N1-(5-phospho-D-ribosyl)glycinamide + L-glutamine + H2O → ADP + 2-(Formamido)-N1-(5-phospho-D-ribosyl)acetamidine + L-glutamate + H+ + phosphate  (cytosol)
   Genes: 322159.8.38_5_6.peg or 322159.8.38_5_6.peg
   MetaNetX MNXR103165

9. phosphoribosylaminoimidazole synthase (PRAIS), EC 6.3.3.1
   ATP + 2-(Formamido)-N1-(5-phospho-D-ribosyl)acetamidine → ADP + 5-amino-1-(5-phospho-D-ribosyl)imidazole + 2 H+ + phosphate  (cytosol)
   Genes: 322159.8.40_8.peg
   MetaNetX MNXR103157

10. Phosphoribosylaminoimidazole carboxylase (AIRC4), EC 4.1.1.21
   5-amino-1-(5-phospho-D-ribosyl)imidazole + ATP + Bicarbonate → 5-amino-1-(5-phospho-D-ribosyl)imidazole-4-carboxylate + ADP + H+ + phosphate  (cytosol)
   Genes: 322159.8.48_22.peg or 322159.8.49_15.peg
   MetaNetX MNXR79878

11. phosphoribosylaminoimidazolesuccinocarboxamide synthase (PRASCSi), EC 6.3.2.6
   5-amino-1-(5-phospho-D-ribosyl)imidazole-4-carboxylate + L-aspartate + ATP → (S)-2-[5-Amino-1-(5-phospho-D-ribosyl)imidazole-4-carboxamido]succinate + ADP + H+ + phosphate  (cytosol)
   Genes: 322159.8.37_10.peg
   MetaNetX MNXR103158

Genes: STER_RS00325, purB, 322159.8.42_12.peg, 322159.8.48_22.peg, 322159.8.49_15.peg, 322159.8.41_3.peg, 322159.8.39.peg, 322159.8.47.peg, 322159.8.40_8.peg, 322159.8.37_10.peg, 322159.8.38_5_6.peg